Cardiolipin Biosynthesis CL(12:0/a-15:0/16:0/24:0) (SMP0192098)

Organism: Homo sapiens
Category: Metabolite Pathway / Metabolic

Description:
Cardiolipin (CL) is an important component of the inner mitochondrial membrane where it constitutes about 20% of the total lipid composition. It is essential for the optimal function of numerous enzymes that are involved in mitochondrial energy metabolism (Wikipedia). Cardiolipin biosynthesis occurs mainly in the mitochondria, but there also exists an alternative synthesis route for CDP-diacylglycerol that takes place in the endoplasmic reticulum. This second route may supplement this pathway. All membrane-localized enzymes are coloured dark green in the image. First, dihydroxyacetone phosphate (or glycerone phosphate) from glycolysis is used by the cytosolic enzyme glycerol-3-phosphate dehydrogenase [NAD(+)] to synthesize sn-glycerol 3-phosphate. Second, the mitochondrial outer membrane enzyme glycerol-3-phosphate acyltransferase esterifies an acyl-group to the sn-1 position of sn-glycerol 3-phosphate to form 1-acyl-sn-glycerol 3-phosphate (lysophosphatidic acid or LPA). Third, the enzyme 1-acyl-sn-glycerol-3-phosphate acyltransferase converts LPA into phosphatidic acid (PA or 1,2-diacyl-sn-glycerol 3-phosphate) by esterifying an acyl-group to the sn-2 position of the glycerol backbone. PA is then transferred to the inner mitochondrial membrane to continue cardiolipin synthesis. Fourth, magnesium-dependent phosphatidate cytidylyltransferase catalyzes the conversion of PA into CDP-diacylglycerol. Fifth, CDP-diacylglycerol--glycerol-3-phosphate 3-phosphatidyltransferase synthesizes phosphatidylglycerophosphate (PGP). Sixth, phosphatidylglycerophosphatase and protein-tyrosine phosphatase dephosphorylates PGP to form phosphatidylglycerol (PG). Last, cardiolipin synthase catalyzes the synthesis of cardiolipin by transferring a phosphatidyl group from a second CDP-diacylglycerol to PG. It requires a divalent metal cation cofactor.

Proteins:
Glycerol-3-phosphate dehydrogenase [NAD(+)], cytoplasmic (GPD1, P21695); 1-Acyl-sn-glycerol-3-phosphate acyltransferase epsilon (AGPAT5, Q9NUQ2); Phosphatidate cytidylyltransferase 2 (CDS2, O95674); CDP-diacylglycerol--glycerol-3-phosphate 3-phosphatidyltransferase, mitochondrial (PGS1, Q32NB8); Phosphatidylglycerophosphatase and protein-tyrosine phosphatase 1 (PTPMT1, Q8WUK0); Cardiolipin synthase (CRLS1, Q9UJA2); Glycerol-3-phosphate acyltransferase

Genes in the diagram:
GPAM

Metabolites:
Anteisopentadecanoyl-CoA; CDP-DG(16:0/24:0); Coenzyme A; Cytidine monophosphate; Cytidine triphosphate; Dihydroxyacetone phosphate; Glycerol 3-phosphate; Hydrogen Ion; Lauroyl-CoA; LysoPA(12:0/0:0); NAD; NADH; PG(16:0/16:0); Phosphate; Pyrophosphate; Water

Reactions among these elements:
1. Dihydroxyacetone phosphate + NADH => Glycerol 3-phosphate + NAD; catalysed by Glycerol-3-phosphate dehydrogenase [NAD(+)], cytoplasmic (GPD1)
2. Lauroyl-CoA + Glycerol 3-phosphate => Coenzyme A + LysoPA(12:0/0:0); catalysed by Glycerol-3-phosphate acyltransferase (GPAM), glycerol-3-phosphate acyltransferase

References:
PMID 16678169, PMID 21173190, PMID 22409430, PMID 16460752, PMID 24549054, PMID 7772607, PMID 14702039, PMID 17974005